model_modified (SysBioChalmers/EnzymeConstrained_humanModels): Transport, peroxisomal
Organism: Homo sapiens
52 reactions and 19 genes.

1. HMR_3481
   phytanoyl-CoA [cytosol] ⇌ phytanoyl-CoA [peroxisome]

2. HMR_3517
   4(R),8-dimethyl-nonanoyl-CoA [cytosol] ⇌ 4(R),8-dimethyl-nonanoyl-CoA [peroxisome]

3. HMR 1623 (HMR_1623)
   3alpha,7alpha,12alpha-trihydroxy-5beta-cholestanate [cytosol] ⇌ 3alpha,7alpha,12alpha-trihydroxy-5beta-cholestanate [peroxisome]

4. Cholate Coenzyme A Ligase (HMR_1665), EC 6.2.1.7
   cholate [peroxisome] → cholate [cytosol]
   Genes: SLC27A5 or SLC27A2

5. HMR_1696
   3alpha,7alpha-dihydroxy-5beta-cholestanate [cytosol] + ATP [cytosol] + H2O [cytosol] ⇌ 3alpha,7alpha-dihydroxy-5beta-cholestanate [peroxisome] + ADP [cytosol] + Pi [cytosol]

6. HMR 1758 (HMR_1758)
   25(R)TetraHCA-CoA [cytosol] → 25(R)TetraHCA-CoA [peroxisome]

7. HMR 1759 (HMR_1759)
   3,7,24THCA-CoA [cytosol] → 3,7,24THCA-CoA [peroxisome]

8. HMR 1104 (HMR_1104)
   leukotriene B4 [cytosol] ⇌ leukotriene B4 [peroxisome]

9. HMR_1144
   5-oxo-6-trans-LTB4 [cytosol] ⇌ 5-oxo-6-trans-LTB4 [peroxisome]

10. HMR_1188
   5-oxo-(6E)-12-epi-LTB4 [cytosol] ⇌ 5-oxo-(6E)-12-epi-LTB4 [peroxisome]

11. HMR 1242 (HMR_1242)
   20-COOH-10,11-dihydro-LTB4 [cytosol] ⇌ 20-COOH-10,11-dihydro-LTB4 [peroxisome]

12. HMR_1286
   leukotriene E4 [cytosol] → leukotriene E4 [peroxisome]

13. HMR_2407
   (6Z,9Z,12Z,15Z,18Z)-tetracosapentaenoyl-CoA [cytosol] ⇌ (6Z,9Z,12Z,15Z,18Z)-tetracosapentaenoyl-CoA [peroxisome]
   Genes: ABCD1

14. HMR_2509
   (6Z,9Z,12Z,15Z,18Z,21Z)-tetracosahexaenoyl-CoA [cytosol] ⇌ (6Z,9Z,12Z,15Z,18Z,21Z)-tetracosahexaenoyl-CoA [peroxisome]
   Genes: ABCD1

15. HMR_2575
   EPA [cytosol] ⇌ EPA [peroxisome]

16. HMR_3007
   H+ [cytosol] + L-lactate [cytosol] ⇌ H+ [peroxisome] + L-lactate [peroxisome]
   Genes: SLC16A1

17. HMR_3008
   ATP [cytosol] + H2O [cytosol] + propanoyl-CoA [cytosol] → ADP [cytosol] + Pi [cytosol] + propanoyl-CoA [peroxisome]
   Genes: IDH3G or ABCD1 or SLC6A8 or DUSP9 or SSR4 or BCAP31 or PLXNB3 or L1CAM

18. HMR_3011
   ATP [cytosol] + H2O [cytosol] + palmitoyl-CoA [cytosol] → ADP [cytosol] + palmitoyl-CoA [peroxisome] + Pi [cytosol]
   Genes: IDH3G or ABCD1 or SLC6A8 or DUSP9 or SSR4 or BCAP31 or PLXNB3 or L1CAM

19. HMR_3013
   ATP [cytosol] + H2O [cytosol] + linoleoyl-CoA [cytosol] → ADP [cytosol] + linoleoyl-CoA [peroxisome] + Pi [cytosol]
   Genes: IDH3G or ABCD1 or SLC6A8 or DUSP9 or SSR4 or BCAP31 or PLXNB3 or L1CAM

20. HMR_3014
   arachidonyl-CoA [cytosol] + ATP [cytosol] + H2O [cytosol] → ADP [cytosol] + arachidonyl-CoA [peroxisome] + Pi [cytosol]
   Genes: IDH3G or ABCD1 or SLC6A8 or DUSP9 or SSR4 or BCAP31 or PLXNB3 or L1CAM

21. HMR_3017
   (13Z)-eicosenoyl-CoA [cytosol] + ATP [cytosol] + H2O [cytosol] → (13Z)-eicosenoyl-CoA [peroxisome] + ADP [cytosol] + Pi [cytosol]
   Genes: IDH3G or ABCD1 or SLC6A8 or DUSP9 or SSR4 or BCAP31 or PLXNB3 or L1CAM

22. HMR 3018 (HMR_3018)
   tricosanoyl-CoA [cytosol] ⇌ tricosanoyl-CoA [peroxisome]
   Genes: ABCD1

23. HMR_3019
   tetracosanoyl-CoA [cytosol] ⇌ tetracosanoyl-CoA [peroxisome]
   Genes: ABCD1

24. HMR_3020
   (15Z)-tetracosenoyl-CoA [cytosol] → (15Z)-tetracosenoyl-CoA [peroxisome]
   Genes: ABCD1

25. HMR 3021 (HMR_3021)
   12,15,18,21-tetracosatetraenoyl-CoA [cytosol] ⇌ 12,15,18,21-tetracosatetraenoyl-CoA [peroxisome]
   Genes: ABCD1

26. HMR_3022
   hexacosanoyl-CoA [cytosol] ⇌ hexacosanoyl-CoA [peroxisome]
   Genes: ABCD1

27. HMR 3023 (HMR_3023)
   hexacosenoyl-CoA [cytosol] → hexacosenoyl-CoA [peroxisome]
   Genes: ABCD1

28. HMR_3024
   (9Z,12Z,15Z,18Z,21Z)-tetracosapentaenoyl-CoA [cytosol] ⇌ (9Z,12Z,15Z,18Z,21Z)-tetracosapentaenoyl-CoA [peroxisome]
   Genes: ABCD1

29. HMR_3025
   (9Z,12Z,15Z,18Z)-tetracosatetraenoyl-CoA [cytosol] ⇌ (9Z,12Z,15Z,18Z)-tetracosatetraenoyl-CoA [peroxisome]
   Genes: ABCD1

30. HMR_3473
   AMP [peroxisome] + ATP [cytosol] → AMP [cytosol] + ATP [peroxisome]
   Genes: SLC25A17

31. HMR_3850
   sarcosine [cytosol] ⇌ sarcosine [peroxisome]

32. HMR_4393
   DHAP [cytosol] ⇌ DHAP [peroxisome]

33. HMR_4468
   serine [cytosol] ⇌ serine [peroxisome]

34. HMR_4930
   H+ [cytosol] + pyruvate [cytosol] ⇌ H+ [peroxisome] + pyruvate [peroxisome]
   Genes: SLC16A6 or SLC16A3 or SLC16A1 or SLC16A4 or SLC16A5

35. HMR_5452
   Na+ [cytosol] + taurine [cytosol] ⇌ Na+ [peroxisome] + taurine [peroxisome]
   Genes: SLC6A6

36. HMR_6928
   spermine [cytosol] ⇌ spermine [peroxisome]

37. HMR_7590
   acylglycerone-phosphate [cytosol] ⇌ acylglycerone-phosphate [peroxisome]

38. HMR_7596
   alkyl-glycerone-3-phosphate [cytosol] ⇌ alkyl-glycerone-3-phosphate [peroxisome]

39. HMR_7640
   D-aspartate [cytosol] ⇌ D-aspartate [peroxisome]

40. HMR_7646
   D-alanine [cytosol] → D-alanine [peroxisome]
   Genes: SLC36A1

41. HMR_7707
   glyoxalate [cytosol] ⇌ glyoxalate [peroxisome]

42. HMR_7788
   FADH2 [cytosol] ⇌ FADH2 [peroxisome]

43. HMR_8016
   lysine [cytosol] → lysine [peroxisome]

44. HMR_8414
   O2- [cytosol] ⇌ O2- [peroxisome]

45. HMR_8756
   ethanol [cytosol] ⇌ ethanol [peroxisome]

46. HMR_9678
   palmitate [peroxisome] → palmitate [cytosol]

47. HMR 3106 (HMR_3106)
   acetyl-CoA [cytosol] ⇌ acetyl-CoA [peroxisome]

48. HMR_3947
   H2O2 [cytosol] ⇌ H2O2 [peroxisome]

49. HMR_7777
   NADP+ [peroxisome] → NADP+ [cytosol]

50. HMR_7779
   NADPH [cytosol] → NADPH [peroxisome]

51. HMR_0713
   AKG [cytosol] + isocitrate [peroxisome] → AKG [peroxisome] + isocitrate [cytosol]
   Genes: HIF1A

52. HMR_6986
   isocitrate [cytosol] ⇌ isocitrate [peroxisome]